Cardiolipin Biosynthesis CL(10:0/i-17:0/i-22:0/25:0) (PW183747)

Organism: Homo sapiens
Category: Metabolic

Description:
Cardiolipin (CL) is an important component of the inner mitochondrial membrane where it constitutes about 20% of the total lipid composition. It is essential for the optimal function of numerous enzymes that are involved in mitochondrial energy metabolism (Wikipedia). Cardiolipin biosynthesis occurs mainly in the mitochondria, but there also exists an alternative synthesis route for CDP-diacylglycerol that takes place in the endoplasmic reticulum. This second route may supplement this pathway. All membrane-localized enzymes are coloured dark green in the image. First, dihydroxyacetone phosphate (or glycerone phosphate) from glycolysis is used by the cytosolic enzyme glycerol-3-phosphate dehydrogenase [NAD(+)] to synthesize sn-glycerol 3-phosphate. Second, the mitochondrial outer membrane enzyme glycerol-3-phosphate acyltransferase esterifies an acyl-group to the sn-1 position of sn-glycerol 3-phosphate to form 1-acyl-sn-glycerol 3-phosphate (lysophosphatidic acid or LPA). Third, the enzyme 1-acyl-sn-glycerol-3-phosphate acyltransferase converts LPA into phosphatidic acid (PA or 1,2-diacyl-sn-glycerol 3-phosphate) by esterifying an acyl-group to the sn-2 position of the glycerol backbone. PA is then transferred to the inner mitochondrial membrane to continue cardiolipin synthesis. Fourth, magnesium-dependent phosphatidate cytidylyltransferase catalyzes the conversion of PA into CDP-diacylglycerol. Fifth, CDP-diacylglycerol--glycerol-3-phosphate 3-phosphatidyltransferase synthesizes phosphatidylglycerophosphate (PGP). Sixth, phosphatidylglycerophosphatase and protein-tyrosine phosphatase dephosphorylates PGP to form phosphatidylglycerol (PG). Last, cardiolipin synthase catalyzes the synthesis of cardiolipin by transferring a phosphatidyl group from a second CDP-diacylglycerol to PG. It requires a divalent metal cation cofactor.

References:
PMID 16678169, PMID 21173190, PMID 22409430, PMID 16460752